Pathway: Atrazine degradation - Streptomyces sp. FR-008
KEGG pathway stfr00791
Organism: Streptomyces sp. FR-008 (Prokaryotes > Bacteria > Actinomycetota > Streptomyces)
The steps and any description are KEGG's general ones. This genome's genes are matched to them by orthology.
Only part of this genome's gene assignments is listed here.
Class: Metabolism > Xenobiotics biodegradation and metabolism

Reactions
Urea => CO2. Urea + H2O <=> CO2 + 2 Ammonia (R00131, EC 3.5.1.5). Catalysed by urease subunit gamma: SFR_5221, ureA (SFR_6468).
Urea => HCO3-. Urea + 2 H2O <=> HCO3- + 2 Ammonia (R13420, EC 3.5.1.5). Catalysed by urease subunit gamma: SFR_5221, ureA.
